De Novo Triacylglycerol Biosynthesis TG(16:1(9Z)/20:1(11Z)/22:2(13Z,16Z)) (SMP0021375, PW022250)

Organism: Homo sapiens
Category: Metabolic

Description:
A triglyceride (TG, triacylglycerol, TAG, or triacylglyceride) is an ester derived from glycerol and three fatty acids. Triglycerides are the main constituents of body fat in humans and other animals, as well as vegetable fat. They are also present in the blood to enable the bidirectional transference of adipose fat and blood glucose from the liver, and are a major component of human skin oils. (Wikipedia) De novo biosynthesis of triglycerides is also known as the phosphatidic acid pathway, and it is mainly associated with the liver and adipose tissue. All membrane-localized enzymes are coloured dark green in the image. First, dihydroxyacetone phosphate (or glycerone phosphate) from glycolysis is used by the cytosolic enzyme glycerol-3-phosphate dehydrogenase [NAD(+)] to synthesize sn-glycerol 3-phosphate. Second, the mitochondrial outer membrane enzyme glycerol-3-phosphate acyltransferase esterifies an acyl-group to the sn-1 position of sn-glycerol 3-phosphate to form 1-acyl-sn-glycerol 3-phosphate (lysophosphatidic acid or LPA). The next three steps are localized to the endoplasmic reticulum membrane. The enzyme 1-acyl-sn-glycerol-3-phosphate acyltransferase converts LPA into phosphatidic acid (1,2-diacyl-sn-glycerol 3-phosphate) by esterifying an acyl-group to the sn-2 position of the glycerol backbone. Next, magnesium-dependent phosphatidate phosphatase catalyzes the conversion of phosphatidic acid into diacylglycerol. Last, the enzyme diacylglycerol O-acyltransferase synthesizes triacylglycerol from diacylglycerol and a fatty acyl-CoA.

Reactions:
1. NADH + Dihydroxyacetone phosphate + Hydrogen Ion => NAD + Glycerol 3-phosphate; catalyst: Glycerol-3-phosphate dehydrogenase [NAD(+)], cytoplasmic (GPD1)
2. Palmitoleyl-CoA + Glycerol 3-phosphate => Coenzyme A + LPA(16:1(9Z)/0:0); catalyst: Glycerol-3-phosphate acyltransferase 1, mitochondrial (GPAM)
3. Gondoyl-CoA + LPA(16:1(9Z)/0:0) => Coenzyme A + PA(16:1(9Z)/20:1(11Z)); catalyst: 1-acyl-sn-glycerol-3-phosphate acyltransferase alpha (AGPAT1)
4. PA(16:1(9Z)/20:1(11Z)) + Water => DG(16:1(9Z)/20:1(11Z)/0:0) + Phosphate; catalyst: Phosphatidate phosphatase LPIN1 (LPIN1)
5. DG(16:1(9Z)/20:1(11Z)/0:0) + Docosadienoyl-CoA => Coenzyme A + TG(16:1(9Z)/20:1(11Z)/22:2(13Z,16Z)); catalyst: Diacylglycerol O-acyltransferase 1 (DGAT1)

Linked pathways:
Glycolysis via Dihydroxyacetone phosphate

Proteins:
Glycerol-3-phosphate acyltransferase 1, mitochondrial (GPAM, Q9HCL2); Glycerol-3-phosphate dehydrogenase [NAD(+)], cytoplasmic (GPD1, P21695); 1-acyl-sn-glycerol-3-phosphate acyltransferase alpha (AGPAT1, Q99943); Diacylglycerol O-acyltransferase 1 (DGAT1, O75907); Phosphatidate phosphatase LPIN1 (LPIN1, Q14693)

Metabolites:
Coenzyme A; DG(16:1(9Z)/20:1(11Z)/0:0); Dihydroxyacetone phosphate; Docosadienoyl-CoA; Glycerol 3-phosphate; Gondoyl-CoA; Hydrogen Ion; LPA(16:1(9Z)/0:0); NAD; NADH; PA(16:1(9Z)/20:1(11Z)); Palmitoleyl-CoA; Phosphate; TG(16:1(9Z)/20:1(11Z)/22:2(13Z,16Z)); Water

References:
PMID 18238778, PMID 21873652, PMID 16214399, PMID 8944226, PMID 24549054, PMID 7772607, PMID 14702039, PMID 17974005